BiGGr 562_58369: Glycolysis/Gluconeogenesis
Organism: Escherichia coli (genome 562.58369)
23 reactions and 37 genes.
The model file names no subsystems; reactions are grouped by the subsystem or pathway that their identifiers have in BiGG, VMH, KEGG or MetaCyc, so a group may be only a fragment of its pathway.

reaction | equation | compartment | EC | gene rule | PMID
ENO: enolase | 2-phosphonato-D-glycerate(3-) ⇌ H2O + phosphonatoenolpyruvate | cytosol | 4.2.1.11 | BOGFCJGL_01077 | -
PYK: pyruvate kinase | ADP(3-) + hydron + phosphonatoenolpyruvate → ATP(4-) + pyruvate | cytosol | 2.7.1.40 | BOGFCJGL_02067 or BOGFCJGL_02249 | -
GLGC: glucose-1-phosphate adenylyltransferase | ATP(4-) + D-glucopyranose 1-phosphate(2-) + hydron → ADP alpha-D-glucoside(2-) + diphosphate(3-) | cytosol | 2.7.7.27 | BOGFCJGL_00306 | -
PPS: phosphoenolpyruvate synthase | ATP(4-) + H2O + pyruvate → adenosine 5'-monophosphate(2-) + 2 hydron + phosphonatoenolpyruvate + phosphate | cytosol | 2.7.9.2 | BOGFCJGL_02222 | -
GAPD: glyceraldehyde-3-phosphate dehydrogenase | glyceraldehyde 3-phosphate(2-) + NAD(1-) + phosphate ⇌ 3-phosphonato-D-glyceroyl phosphate(4-) + hydron + NADH(2-) | cytosol | 1.2.1.12, 1.2.1.59 | BOGFCJGL_02144 or BOGFCJGL_02536 | -
PGK: phosphoglycerate kinase | 3-phosphonato-D-glycerate(3-) + ATP(4-) ⇌ 3-phosphonato-D-glyceroyl phosphate(4-) + ADP(3-) | cytosol | 2.7.2.3 | BOGFCJGL_00924 | -
HEX1: hexokinase (D-glucose:ATP) | ATP(4-) + D-glucopyranose → ADP(3-) + D-glucopyranose 6-phosphate(2-) + hydron | cytosol | 2.7.1.1, 2.7.1.2 | BOGFCJGL_01474 | -
PGI: glucose-6-phosphate isomerase | D-glucopyranose 6-phosphate(2-) ⇌ beta-D-fructofuranose 6-phosphate(2-) | cytosol | 5.3.1.9 | BOGFCJGL_03714 | -
F6PA: fructose 6-phosphate aldolase | beta-D-fructofuranose 6-phosphate(2-) ⇌ dihydroxyacetone + glyceraldehyde 3-phosphate(2-) | cytosol | 4.1.2 | BOGFCJGL_05058 or BOGFCJGL_03627 | -
FBA: fructose-bisphosphate aldolase | beta-D-fructofuranose 1,6-bisphosphate(4-) ⇌ glycerone phosphate(2-) + glyceraldehyde 3-phosphate(2-) | cytosol | 4.1.2.13 | BOGFCJGL_00925 or BOGFCJGL_01796 | -
TPI: triose-phosphate isomerase | glycerone phosphate(2-) ⇌ glyceraldehyde 3-phosphate(2-) | cytosol | 5.3.1.1 | BOGFCJGL_03597 | -
PFK: phosphofructokinase | ATP(4-) + beta-D-fructofuranose 6-phosphate(2-) → ADP(3-) + beta-D-fructofuranose 1,6-bisphosphate(4-) + hydron | cytosol | 2.7.1.11 | BOGFCJGL_03594 or BOGFCJGL_02201 | -
FBP: fructose-bisphosphatase | beta-D-fructofuranose 1,6-bisphosphate(4-) + H2O → beta-D-fructofuranose 6-phosphate(2-) + phosphate | cytosol | 3.1.3.11 | BOGFCJGL_03996 or BOGFCJGL_03603 or BOGFCJGL_00915 or BOGFCJGL_03361 | -
G6PP: glucose-6-phosphate phosphatase | D-glucopyranose 6-phosphate(2-) + H2O → D-glucopyranose + phosphate | cytosol | 3.1.3.58, 3.1.3.9 | BOGFCJGL_05055 or BOGFCJGL_03500 or BOGFCJGL_01604 | -
PDH: pyruvate dehydrogenase | coenzyme A(4-) + NAD(1-) + pyruvate → acetyl-CoA(4-) + CO2 + NADH(2-) | cytosol | 1.2.1, 1.2.1.51, 1.2.4.1 | BOGFCJGL_04272 and BOGFCJGL_04273 and BOGFCJGL_04271 | -
__Ecoli_panGEMs__GLCS1: Glycogen synthase (ADPGlc) | ADP alpha-D-glucoside(2-) → Glycogen + ADP(3-) + hydron | cytosol | - | BOGFCJGL_00307 | -
__Ecoli_panGEMs__GLCP: Glycogen phosphorylase | Glycogen + phosphate → D-glucopyranose 1-phosphate(2-) | cytosol | - | BOGFCJGL_00308 or BOGFCJGL_00322 | -
G1PP: Glucose-1-phosphatase | D-glucopyranose 1-phosphate(2-) + H2O → D-glucopyranose + phosphate | cytosol | 3.1.3.10 | BOGFCJGL_01604 or BOGFCJGL_03559 or BOGFCJGL_03361 | -
__Ecoli_panGEMs__GLBRAN2: 1,4-alpha-glucan branching enzyme (glycogen -> bglycogen) | Glycogen → Branching glycogen | cytosol | - | BOGFCJGL_00304 | -
__Ecoli_panGEMs__GLCP2: Glycogen phosphorylase | Branching glycogen + phosphate → D-glucopyranose 1-phosphate(2-) | cytosol | - | BOGFCJGL_00322 or BOGFCJGL_00308 | -
__Ecoli_panGEMs__GLBRAN2:2: 1,4-alpha-glucan branching enzyme (glycogen -> bglycogen) | Branching glycogen → Glycogen | cytosol | - | BOGFCJGL_00305 | -
G1PPpp: Glucose-1-phosphatase | D-glucopyranose 1-phosphate(2-) + H2O → D-glucopyranose + phosphate | periplasm | 3.1.3.10 | BOGFCJGL_03123 or BOGFCJGL_04615 | -
PGM: phosphoglycerate mutase | 2-phosphonato-D-glycerate(3-) ⇌ 3-phosphonato-D-glycerate(3-) | cytosol | 5.4.2.1, 5.4.2.11, 5.4.2.12 | BOGFCJGL_04988 or BOGFCJGL_00080 | -